Microbial metabolism in diverse environments - Thermostichus vulcanus
KEGG pathway tvn01120
Organism: Thermostichus vulcanus (Prokaryotes > Bacteria > Cyanobacteriota > Thermostichus)
The steps and any description are KEGG's general ones. This genome's genes are matched to them by orthology.
Class: Pathway map

[Reductive pentose phosphate cycle (Calvin cycle) (module M00165, complete in this genome)]
Step 1: CO2 + D-Ribulose 1,5-bisphosphate <=> 3-Phospho-D-glycerate. D-Ribulose 1,5-bisphosphate + CO2 + H2O <=> 2 3-Phospho-D-glycerate (R00024, EC 4.1.1.39). Catalysed by ribulose-bisphosphate carboxylase large chain: rbcL (NIES2134_114050); ribulose-bisphosphate carboxylase small chain: rbcS (NIES2134_114070).
Step 2: 3-Phospho-D-glycerate <=> 3-Phospho-D-glyceroyl phosphate. ATP + 3-Phospho-D-glycerate <=> ADP + 3-Phospho-D-glyceroyl phosphate (R01512, EC 2.7.2.3). Catalysed by phosphoglycerate kinase: pgk (NIES2134_121940).
Step 3: 3-Phospho-D-glyceroyl phosphate <=> D-Glyceraldehyde 3-phosphate. D-Glyceraldehyde 3-phosphate + Orthophosphate + NAD+ <=> 3-Phospho-D-glyceroyl phosphate + NADH + H+ (R01061, EC 1.2.1.12, 1.2.1.59). Catalysed by glyceraldehyde 3-phosphate dehydrogenase (phosphorylating): gap1 (NIES2134_103730); glyceraldehyde-3-phosphate dehydrogenase (NAD(P)+) (phosphorylating): NIES2134_101900. Alternatively: D-Glyceraldehyde 3-phosphate + Orthophosphate + NADP+ <=> 3-Phospho-D-glyceroyl phosphate + NADPH + H+ (R01063, EC 1.2.1.59). Catalysed by glyceraldehyde-3-phosphate dehydrogenase (NAD(P)+) (phosphorylating): NIES2134_101900.
Step 4: D-Glyceraldehyde 3-phosphate <=> Glycerone phosphate (R01015, EC 5.3.1.1). Catalysed by triosephosphate isomerase (TIM): tpi (NIES2134_109510).
Step 5: D-Glyceraldehyde 3-phosphate + Glycerone phosphate <=> D-Fructose 1,6-bisphosphate. D-Fructose 1,6-bisphosphate <=> Glycerone phosphate + D-Glyceraldehyde 3-phosphate (R01068, EC 4.1.2.13). Catalysed by fructose-bisphosphate aldolase, class II: fbaA (NIES2134_104260).
Step 6: D-Fructose 1,6-bisphosphate <=> D-Fructose 6-phosphate. D-Fructose 1,6-bisphosphate + H2O <=> D-Fructose 6-phosphate + Orthophosphate (R00762, EC 3.1.3.11). Catalysed by fructose-1,6-bisphosphatase I: fbpII (NIES2134_108090); fructose-1,6-bisphosphatase II / sedoheptulose-1,7-bisphosphatase: fbpI (NIES2134_112810).
Step 7: D-Fructose 6-phosphate + D-Glyceraldehyde 3-phosphate <=> D-Erythrose 4-phosphate + D-Xylulose 5-phosphate (R01067, EC 2.2.1.1). Catalysed by transketolase: NIES2134_117950.
Step 8: D-Erythrose 4-phosphate + Glycerone phosphate <=> Sedoheptulose 1,7-bisphosphate. Sedoheptulose 1,7-bisphosphate <=> Glycerone phosphate + D-Erythrose 4-phosphate (R01829, EC 4.1.2.13). Catalysed by fructose-bisphosphate aldolase, class II: fbaA.
Step 9: From the product of step 7: D-Erythrose 4-phosphate + D-Fructose 6-phosphate <=> Sedoheptulose 7-phosphate + D-Glyceraldehyde 3-phosphate. Sedoheptulose 7-phosphate + D-Glyceraldehyde 3-phosphate <=> D-Erythrose 4-phosphate + D-Fructose 6-phosphate (R08575, EC 2.2.1.2). Catalysed by transaldolase: NIES2134_120230.
Step 10: From the product of step 8: Sedoheptulose 1,7-bisphosphate <=> Sedoheptulose 7-phosphate. Sedoheptulose 1,7-bisphosphate + H2O <=> Sedoheptulose 7-phosphate + Orthophosphate (R01845, EC 3.1.3.11, 3.1.3.37). Catalysed by fructose-1,6-bisphosphatase II / sedoheptulose-1,7-bisphosphatase: fbpI.
Step 11: Sedoheptulose 7-phosphate + D-Glyceraldehyde 3-phosphate <=> D-Ribose 5-phosphate + D-Xylulose 5-phosphate (R01641, EC 2.2.1.1). Catalysed by transketolase: NIES2134_117950.
Step 12: D-Ribose 5-phosphate <=> D-Ribulose 5-phosphate (R01056, EC 5.3.1.6). Catalysed by ribose 5-phosphate isomerase A: rpiA (NIES2134_112840).
Step 13: From the product of step 11: D-Xylulose 5-phosphate <=> D-Ribulose 5-phosphate. D-Ribulose 5-phosphate <=> D-Xylulose 5-phosphate (R01529, EC 5.1.3.1). Catalysed by ribulose-phosphate 3-epimerase: rpe (NIES2134_103340).
Step 14: D-Ribulose 5-phosphate <=> D-Ribulose 1,5-bisphosphate. ATP + D-Ribulose 5-phosphate <=> ADP + D-Ribulose 1,5-bisphosphate (R01523, EC 2.7.1.19). Catalysed by phosphoribulokinase: prk (NIES2134_118440).

[Pentose phosphate pathway (Pentose phosphate cycle) (module M00004, complete in this genome)]
Step 1: beta-D-Glucose 6-phosphate <=> D-Glucono-1,5-lactone 6-phosphate. beta-D-Glucose 6-phosphate + NADP+ <=> D-Glucono-1,5-lactone 6-phosphate + NADPH + H+ (R02736, EC 1.1.1.363, 1.1.1.49). Catalysed by glucose-6-phosphate 1-dehydrogenase: zwf (NIES2134_108080). Alternatively: beta-D-Glucose 6-phosphate + NAD+ <=> D-Glucono-1,5-lactone 6-phosphate + NADH + H+ (R10907, EC 1.1.1.363). Catalysed by glucose-6-phosphate 1-dehydrogenase: zwf.
Step 2: D-Glucono-1,5-lactone 6-phosphate <=> 6-Phospho-D-gluconate. D-Glucono-1,5-lactone 6-phosphate + H2O <=> 6-Phospho-D-gluconate (R02035, EC 3.1.1.31). Catalysed by 6-phosphogluconolactonase: NIES2134_106640.
Step 3: 6-Phospho-D-gluconate <=> D-Ribulose 5-phosphate. 6-Phospho-D-gluconate + NADP+ <=> D-Ribulose 5-phosphate + CO2 + NADPH + H+ (R01528, EC 1.1.1.44). Catalysed by 6-phosphogluconate dehydrogenase: NIES2134_108380. Alternatively: 6-Phospho-D-gluconate + NAD+ <=> D-Ribulose 5-phosphate + CO2 + NADH + H+ (R10221, EC 1.1.1.343). Catalysed by 6-phosphogluconate dehydrogenase: NIES2134_108380.
Step 4: D-Ribulose 5-phosphate <=> D-Xylulose 5-phosphate. Reaction R01529 (rpe), as in step 13 of module M00165.
Step 5: From the product of step 3: D-Ribulose 5-phosphate <=> D-Ribose 5-phosphate. Reaction R01056 (rpiA), as in step 12 of module M00165.
Step 6: D-Ribose 5-phosphate + D-Xylulose 5-phosphate <=> Sedoheptulose 7-phosphate + D-Glyceraldehyde 3-phosphate. Reaction R01641 (NIES2134_117950), as in step 11 of module M00165.
Step 7: Sedoheptulose 7-phosphate + D-Glyceraldehyde 3-phosphate <=> D-Erythrose 4-phosphate + D-Fructose 6-phosphate. Reaction R08575 (NIES2134_120230), as in step 9 of module M00165.
Step 8: D-Erythrose 4-phosphate + D-Xylulose 5-phosphate <=> D-Fructose 6-phosphate + D-Glyceraldehyde 3-phosphate. Reaction R01067 (NIES2134_117950), as in step 7 of module M00165.
Step 9: D-Fructose 6-phosphate <=> alpha-D-Glucose 6-phosphate. alpha-D-Glucose 6-phosphate <=> D-Fructose 6-phosphate (R13199, EC 5.3.1.9). Catalysed by glucose-6-phosphate isomerase: NIES2134_123560.
Step 10: alpha-D-Glucose 6-phosphate <=> beta-D-Glucose 6-phosphate (R02739, EC 5.3.1.9). Catalysed by glucose-6-phosphate isomerase: NIES2134_123560.

[Assimilatory sulfate reduction, sulfate => H2S (module M00176, complete in this genome)]
Step 1: Sulfate <=> Adenylyl sulfate. ATP + Sulfate <=> Diphosphate + Adenylyl sulfate (R00529, EC 2.7.7.4). Catalysed by sulfate adenylyltransferase: NIES2134_106980.
Step 2: Adenylyl sulfate <=> 3'-Phosphoadenylyl sulfate. ATP + Adenylyl sulfate <=> ADP + 3'-Phosphoadenylyl sulfate (R00509, EC 2.7.1.25). Catalysed by adenylylsulfate kinase: cysC2 (NIES2134_112100), cysC1 (NIES2134_122380).
Step 3: 3'-Phosphoadenylyl sulfate <=> Sulfite. Thioredoxin + 3'-Phosphoadenylyl sulfate <=> Thioredoxin disulfide + Sulfite + Adenosine 3',5'-bisphosphate (R02021, EC 1.8.4.8). Catalysed by phosphoadenosine phosphosulfate reductase: cysH (NIES2134_107140).
Step 4: Sulfite <=> Hydrogen sulfide. Hydrogen sulfide + 6 Oxidized ferredoxin + 3 H2O <=> Sulfite + 6 Reduced ferredoxin + 6 H+ (R00859, EC 1.8.7.1). Catalysed by sulfite reductase (ferredoxin): sir (NIES2134_100630).

[Assimilatory nitrate reduction, nitrate => ammonia (module M00531, complete in this genome)]
Step 1: Nitrate <=> Nitrite. Nitrite + H2O + 2 Oxidized ferredoxin <=> Nitrate + 2 Reduced ferredoxin (R00791, EC 1.7.7.2). Catalysed by ferredoxin-nitrate reductase: narB (NIES2134_111940).
Step 2: Nitrite <=> Ammonia. Ammonia + 2 H2O + 6 Oxidized ferredoxin <=> Nitrite + 6 Reduced ferredoxin + 6 H+ (R00790, EC 1.7.7.1). Catalysed by ferredoxin-nitrite reductase: nirA (NIES2134_111990).

[Further reactions]
Acetyl-CoA <=> Malonyl-CoA. ATP + Acetyl-CoA + HCO3- <=> ADP + Orthophosphate + Malonyl-CoA (R00742, EC 6.4.1.2). Catalysed by acetyl-CoA carboxylase, biotin carboxylase subunit: accC (NIES2134_117320); acetyl-CoA carboxylase carboxyl transferase subunit alpha: accA (NIES2134_112440); acetyl-CoA carboxylase carboxyl transferase subunit beta: accD (NIES2134_115580); acetyl-CoA carboxylase biotin carboxyl carrier protein: accB (NIES2134_112610).
Succinate <=> Fumarate. Quinone + Succinate <=> Hydroquinone + Fumarate (R02164, EC 1.3.5.1). Catalysed by succinate dehydrogenase flavoprotein subunit: NIES2134_111720; succinate dehydrogenase iron-sulfur subunit: NIES2134_116750; succinate dehydrogenase cytochrome b subunit: NIES2134_109320.
Fumarate <=> (S)-Malate. (S)-Malate <=> Fumarate + H2O (R01082, EC 4.2.1.2). Catalysed by fumarate hydratase, class II: NIES2134_114480.
Acetaldehyde <=> Acetyl-CoA. Acetaldehyde + CoA + NAD+ <=> Acetyl-CoA + NADH + H+ (R00228, EC 1.2.1.10). Catalysed by acetaldehyde dehydrogenase / alcohol dehydrogenase: NIES2134_105070.
Pyruvate <=> Phosphoenolpyruvate. ATP + Pyruvate + H2O <=> AMP + Phosphoenolpyruvate + Orthophosphate (R00199, EC 2.7.9.2). Catalysed by pyruvate, water dikinase: NIES2134_102640, NIES2134_108450.
Phosphoenolpyruvate <=> Oxaloacetate. Orthophosphate + Oxaloacetate <=> H2O + Phosphoenolpyruvate + CO2 (R00345, EC 4.1.1.31). Catalysed by phosphoenolpyruvate carboxylase: ppc (NIES2134_118420).
Isocitrate <=> cis-Aconitate. Isocitrate <=> cis-Aconitate + H2O (R01900, EC 4.2.1.3). Catalysed by aconitate hydratase 2 / 2-methylisocitrate dehydratase: NIES2134_105430.
cis-Aconitate <=> Citrate. Citrate <=> cis-Aconitate + H2O (R01325, EC 4.2.1.3). Catalysed by aconitate hydratase 2 / 2-methylisocitrate dehydratase: NIES2134_105430.
Oxaloacetate + Acetyl-CoA <=> Citrate. Citrate + CoA <=> Acetyl-CoA + H2O + Oxaloacetate (R00351, EC 2.3.3.1). Catalysed by citrate synthase: NIES2134_107590.
5-Oxopentanoate <=> Glutarate. 5-Oxopentanoate + NAD+ + H2O <=> Glutarate + NADH + H+ (R02401, EC 1.2.1.20). Catalysed by succinate-semialdehyde dehydrogenase / glutarate-semialdehyde dehydrogenase: NIES2134_105030.
Glycine <=> L-Serine. 5,10-Methylenetetrahydrofolate + Glycine + H2O <=> Tetrahydrofolate + L-Serine (R00945, EC 2.1.2.1). Catalysed by glycine hydroxymethyltransferase: gylA (NIES2134_120510).
2-Phospho-D-glycerate <=> Phosphoenolpyruvate. 2-Phospho-D-glycerate <=> Phosphoenolpyruvate + H2O (R00658, EC 4.2.1.11). Catalysed by enolase 1/2/3: NIES2134_105820.
Acetate <=> Acetyl phosphate. ATP + Acetate <=> ADP + Acetyl phosphate (R00315, EC 2.7.2.1). Catalysed by acetate kinase: NIES2134_124800.
Acetate <=> Acetyl-CoA. ATP + Acetate + CoA <=> AMP + Diphosphate + Acetyl-CoA (R00235, EC 6.2.1.1). Catalysed by acetyl-CoA synthetase: NIES2134_110330.
10-Formyltetrahydrofolate <=> 5,10-Methenyltetrahydrofolate. 5,10-Methenyltetrahydrofolate + H2O <=> 10-Formyltetrahydrofolate + H+ (R01655, EC 3.5.4.9). Catalysed by methylenetetrahydrofolate dehydrogenase (NADP+) / methenyltetrahydrofolate cyclohydrolase: folD (NIES2134_100210).
5,10-Methenyltetrahydrofolate <=> 5,10-Methylenetetrahydrofolate. 5,10-Methylenetetrahydrofolate + NADP+ <=> 5,10-Methenyltetrahydrofolate + NADPH (R01220, EC 1.5.1.5). Catalysed by methylenetetrahydrofolate dehydrogenase (NADP+) / methenyltetrahydrofolate cyclohydrolase: folD.
5,10-Methylenetetrahydrofolate <=> 5-Methyltetrahydrofolate. 5-Methyltetrahydrofolate + NAD+ <=> 5,10-Methylenetetrahydrofolate + NADH + H+ (R07168, EC 1.5.1.54). Catalysed by methylenetetrahydrofolate reductase (NADH): NIES2134_116920.
5-Amino-6-(1-D-ribitylamino)uracil <=> 5-Amino-5-(4-hydroxybenzyl)-6-(D-ribitylimino)-5,6-dihydrouracil. 5-Amino-6-(1-D-ribitylamino)uracil + L-Tyrosine + S-Adenosyl-L-methionine <=> 5-Amino-5-(4-hydroxybenzyl)-6-(D-ribitylimino)-5,6-dihydrouracil + Iminoglycine + L-Methionine + 5'-Deoxyadenosine (R12161, EC 2.5.1.147). Catalysed by 5-amino-6-(D-ribitylamino)uracil---L-tyrosine 4-hydroxyphenyl transferase: NIES2134_115350.
5-Amino-5-(4-hydroxybenzyl)-6-(D-ribitylimino)-5,6-dihydrouracil <=> 7,8-Didemethyl-8-hydroxy-5-deazariboflavin. 5-Amino-5-(4-hydroxybenzyl)-6-(D-ribitylimino)-5,6-dihydrouracil + S-Adenosyl-L-methionine <=> 7,8-Didemethyl-8-hydroxy-5-deazariboflavin + Ammonia + L-Methionine + 5'-Deoxyadenosine (R12162, EC 4.3.1.32). Catalysed by 7,8-didemethyl-8-hydroxy-5-deazariboflavin synthase: NIES2134_114290.
(2R)-O-Phospho-3-sulfolactate <=> (2R)-3-Sulfolactate. (2R)-O-Phospho-3-sulfolactate + H2O <=> (2R)-3-Sulfolactate + Orthophosphate (R05789, EC 3.1.3.71). Catalysed by 2-phosphosulfolactate phosphatase: NIES2134_119590.
L-Aspartate <=> 4-Phospho-L-aspartate. ATP + L-Aspartate <=> ADP + 4-Phospho-L-aspartate (R00480, EC 2.7.2.4). Catalysed by aspartate kinase: NIES2134_117580.
4-Phospho-L-aspartate <=> L-Aspartate 4-semialdehyde. L-Aspartate 4-semialdehyde + Orthophosphate + NADP+ <=> 4-Phospho-L-aspartate + NADPH + H+ (R02291, EC 1.2.1.11). Catalysed by aspartate-semialdehyde dehydrogenase: asd (NIES2134_124630).
2-Dehydro-3-deoxy-6-phospho-D-gluconate <=> Pyruvate + D-Glyceraldehyde 3-phosphate. 2-Dehydro-3-deoxy-6-phospho-D-gluconate <=> D-Glyceraldehyde 3-phosphate + Pyruvate (R05605, EC 4.1.2.14). Catalysed by 2-dehydro-3-deoxyphosphogluconate aldolase / (4S)-4-hydroxy-2-oxoglutarate aldolase: NIES2134_118590.
D-Fructose 6-phosphate <=> D-Fructose 1,6-bisphosphate. ATP + D-Fructose 6-phosphate <=> ADP + D-Fructose 1,6-bisphosphate (R00756, EC 2.7.1.11). Catalysed by ATP-dependent phosphofructokinase / diphosphate-dependent phosphofructokinase: NIES2134_112380.
(Z)-But-2-ene-1,2,3-tricarboxylate <=> (2S,3R)-3-Hydroxybutane-1,2,3-tricarboxylate. (2S,3R)-3-Hydroxybutane-1,2,3-tricarboxylate <=> (Z)-But-2-ene-1,2,3-tricarboxylate + H2O (R04425, EC 4.2.1.99). Catalysed by aconitate hydratase 2 / 2-methylisocitrate dehydratase: NIES2134_105430.
Glycolate <=> Glyoxylate. Glycolate + Oxygen <=> Glyoxylate + Hydrogen peroxide (R00475, EC 1.1.3.15). Catalysed by glycolate dehydrogenase FAD-linked subunit: glcD (NIES2134_115060); glycolate dehydrogenase FAD-binding subunit: glcE (NIES2134_115800); glycolate dehydrogenase iron-sulfur subunit: NIES2134_115790.
Glycolate <=> Glyoxylate. Glycolate + Acceptor <=> Glyoxylate + Reduced acceptor (R00476, EC 1.1.99.14). Catalysed by glycolate dehydrogenase FAD-linked subunit: glcD; glycolate dehydrogenase FAD-binding subunit: glcE; glycolate dehydrogenase iron-sulfur subunit: NIES2134_115790.
Pyruvate <=> Phosphoenolpyruvate. ATP + Pyruvate <=> ADP + Phosphoenolpyruvate (R00200, EC 2.7.1.40). Catalysed by pyruvate kinase: NIES2134_107840, NIES2134_122010.
Pyruvate <=> Acetyl-CoA. Pyruvate + CoA + NAD+ <=> Acetyl-CoA + CO2 + NADH + H+ (R00209, EC 1.2.1.104). Catalysed by pyruvate dehydrogenase E1 component subunit alpha: NIES2134_113030; pyruvate dehydrogenase E1 component subunit beta: NIES2134_104870; dihydrolipoyl dehydrogenase: NIES2134_110510; pyruvate dehydrogenase E2 component (dihydrolipoyllysine-residue acetyltransferase): NIES2134_112570.
Pyruvate <=> Acetyl-CoA. Acetyl-CoA + Formate <=> CoA + Pyruvate (R00212, EC 2.3.1.54). Catalysed by formate C-acetyltransferase: NIES2134_109210.
Succinate semialdehyde <=> Succinate. Succinate semialdehyde + NAD+ + H2O <=> Succinate + NADH + H+ (R00713, EC 1.2.1.16). Catalysed by succinate-semialdehyde dehydrogenase / glutarate-semialdehyde dehydrogenase: NIES2134_105030.
Succinate semialdehyde <=> Succinate. Succinate semialdehyde + NADP+ + H2O <=> Succinate + NADPH + H+ (R00714, EC 1.2.1.16, 1.2.1.79). Catalysed by succinate-semialdehyde dehydrogenase / glutarate-semialdehyde dehydrogenase: NIES2134_105030.
L-Glutamate <=> L-Glutamine. 2 L-Glutamate + 2 Oxidized ferredoxin <=> L-Glutamine + 2-Oxoglutarate + 2 Reduced ferredoxin + 2 H+ (R00021, EC 1.4.7.1). Catalysed by glutamate synthase (ferredoxin): glsF (NIES2134_111810).
2-Oxoglutarate <=> Succinyl-CoA. 2-Oxoglutarate + CoA + NAD+ <=> Succinyl-CoA + CO2 + NADH + H+ (R08549, EC 1.2.1.105). Catalysed by dihydrolipoyl dehydrogenase: NIES2134_110510.
L-Glutamate <=> L-Glutamyl-tRNA(Glu). tRNA(Glu) + L-Glutamate + ATP <=> L-Glutamyl-tRNA(Glu) + Diphosphate + AMP (R05578, EC 6.1.1.17). Catalysed by glutamyl-tRNA synthetase: gltX (NIES2134_103210).
L-Glutamyl-tRNA(Glu) <=> (S)-4-Amino-5-oxopentanoate. L-Glutamyl-tRNA(Glu) + NADPH + H+ <=> (S)-4-Amino-5-oxopentanoate + tRNA(Glu) + NADP+ (R04109, EC 1.2.1.70). Catalysed by glutamyl-tRNA reductase: hemA (NIES2134_116550).
(S)-4-Amino-5-oxopentanoate <=> 5-Aminolevulinate. 5-Aminolevulinate <=> (S)-4-Amino-5-oxopentanoate (R02272, EC 5.4.3.8). Catalysed by glutamate-1-semialdehyde 2,1-aminomutase: hemL (NIES2134_102930).
5-Aminolevulinate <=> Porphobilinogen. 2 5-Aminolevulinate <=> Porphobilinogen + 2 H2O (R00036, EC 4.2.1.24). Catalysed by porphobilinogen synthase: hemB (NIES2134_119770).
Porphobilinogen <=> Hydroxymethylbilane. 4 Porphobilinogen + H2O <=> Hydroxymethylbilane + 4 Ammonia (R00084, EC 2.5.1.61). Catalysed by hydroxymethylbilane synthase: hemC (NIES2134_115610).
Hydroxymethylbilane <=> Uroporphyrinogen III. Hydroxymethylbilane <=> Uroporphyrinogen III + H2O (R03165, EC 4.2.1.75). Catalysed by uroporphyrinogen III methyltransferase / synthase: hemD (NIES2134_120780).
Uroporphyrinogen III <=> Precorrin 2. 2 S-Adenosyl-L-methionine + Uroporphyrinogen III <=> 2 S-Adenosyl-L-homocysteine + Precorrin 2 (R03194, EC 2.1.1.107). Catalysed by uroporphyrin-III C-methyltransferase: cobA (NIES2134_123880); uroporphyrinogen III methyltransferase / synthase: hemD.
Isocitrate <=> 2-Oxoglutarate. Isocitrate + NAD+ <=> 2-Oxoglutarate + CO2 + NADH + H+ (R00709, EC 1.1.1.41). Catalysed by isocitrate dehydrogenase (NAD+): NIES2134_103920.
3-Phospho-D-glycerate <=> 3-Phosphonooxypyruvate. 3-Phospho-D-glycerate + NAD+ <=> 3-Phosphonooxypyruvate + NADH + H+ (R01513, EC 1.1.1.95). Catalysed by D-3-phosphoglycerate dehydrogenase / 2-oxoglutarate reductase: serA (NIES2134_100490).
D-Fructose 6-phosphate <=> D-Erythrose 4-phosphate. D-Fructose 6-phosphate + Orthophosphate <=> Acetyl phosphate + D-Erythrose 4-phosphate + H2O (R00761, EC 4.1.2.22). Catalysed by xylulose-5-phosphate/fructose-6-phosphate phosphoketolase: NIES2134_113220.
D-Fructose 6-phosphate <=> D-Fructose 1,6-bisphosphate. Diphosphate + D-Fructose 6-phosphate <=> Orthophosphate + D-Fructose 1,6-bisphosphate (R00764, EC 2.7.1.90). Catalysed by ATP-dependent phosphofructokinase / diphosphate-dependent phosphofructokinase: NIES2134_112380.
D-Ribose 5-phosphate <=> 5-Phospho-alpha-D-ribose 1-diphosphate. ATP + D-Ribose 5-phosphate <=> AMP + 5-Phospho-alpha-D-ribose 1-diphosphate (R01049, EC 2.7.6.1). Catalysed by ribose-phosphate pyrophosphokinase: NIES2134_114620.
L-Serine <=> O-Acetyl-L-serine. L-Serine + Acetyl-CoA <=> O-Acetyl-L-serine + CoA (R00586, EC 2.3.1.30). Catalysed by serine O-acetyltransferase: cysE (NIES2134_110680).
Hydrogen sulfide + O-Acetyl-L-serine <=> Acetate + L-Cysteine. O-Acetyl-L-serine + Hydrogen sulfide <=> L-Cysteine + Acetate (R00897, EC 2.5.1.47). Catalysed by cysteine synthase: cysK (NIES2134_103190), cysM (NIES2134_122360).
L-Serine <=> 5,10-Methylenetetrahydromethanopterin. L-Serine + 5,6,7,8-Tetrahydromethanopterin <=> 5,10-Methylenetetrahydromethanopterin + Glycine + H2O (R09099, EC 2.1.2.1). Catalysed by glycine hydroxymethyltransferase: gylA.
2-Phospho-D-glycerate <=> 3-Phospho-D-glycerate (R01518, EC 5.4.2.12). Catalysed by 2,3-bisphosphoglycerate-independent phosphoglycerate mutase: NIES2134_123810.
alpha-D-Glucose 6-phosphate <=> beta-D-Fructose 6-phosphate (R02740, EC 5.3.1.9). Catalysed by glucose-6-phosphate isomerase: NIES2134_123560.
4-Hydroxybenzoate <=> Phenol. 4-Hydroxybenzoate <=> Phenol + CO2 (R01238, EC 4.1.1.61). Catalysed by flavin prenyltransferase: ubiX (NIES2134_107180).
L-Aspartate 4-semialdehyde <=> (2S,4S)-4-Hydroxy-2,3,4,5-tetrahydrodipicolinate. L-Aspartate 4-semialdehyde + Pyruvate <=> (2S,4S)-4-Hydroxy-2,3,4,5-tetrahydrodipicolinate + H2O (R10147, EC 4.3.3.7). Catalysed by 4-hydroxy-tetrahydrodipicolinate synthase: dapA (NIES2134_113570).
Urea <=> HCO3- + Ammonia. Urea + 2 H2O <=> HCO3- + 2 Ammonia (R13420, EC 3.5.1.5). Catalysed by urease subunit alpha: ureC (NIES2134_100050); urease subunit beta: ureB (NIES2134_100540); urease subunit gamma: ureA (NIES2134_109300).
Ammonia <=> L-Glutamine. ATP + L-Glutamate + Ammonia <=> ADP + Orthophosphate + L-Glutamine (R00253, EC 6.3.1.2). Catalysed by glutamine synthetase: glnA (NIES2134_115440).
3'-Phosphoadenylyl sulfate <=> Adenylyl sulfate. 3'-Phosphoadenylyl sulfate + H2O <=> Adenylyl sulfate + Orthophosphate (R00508, EC 3.1.3.7). Catalysed by 3'(2'), 5'-bisphosphate nucleotidase: NIES2134_109910, NIES2134_115520.
Hydrogen sulfide <=> Polysulfide. n Hydrogen sulfide + n Quinone <=> Polysulfide + n Hydroquinone (R10152, EC 1.8.5.4). Catalysed by sulfide:quinone oxidoreductase: NIES2134_104070.
S-Sulfanylglutathione <=> Sulfite. S-Sulfanylglutathione + Oxygen + H2O <=> Glutathione + Sulfite (R08678, EC 1.13.11.18). Catalysed by sulfur dioxygenase: NIES2134_115050.
Thiosulfate <=> Sulfite. Thiosulfate + Cyanide ion <=> Sulfite + Thiocyanate (R01931, EC 2.8.1.1). Catalysed by thiosulfate/3-mercaptopyruvate sulfurtransferase: NIES2134_125010.
UDP-glucose <=> UDP-glucuronate. UDP-glucose + H2O + 2 NAD+ <=> UDP-glucuronate + 2 NADH + 2 H+ (R00286, EC 1.1.1.22). Catalysed by UDPglucose 6-dehydrogenase: NIES2134_105730.
(R)-Lactate <=> Pyruvate. (R)-Lactate + NAD+ <=> Pyruvate + NADH + H+ (R00704, EC 1.1.1.28). Catalysed by D-lactate dehydrogenase: NIES2134_123620.
Ethanol <=> Acetaldehyde. Ethanol + NAD+ <=> Acetaldehyde + NADH + H+ (R00754, EC 1.1.1.1). Catalysed by acetaldehyde dehydrogenase / alcohol dehydrogenase: NIES2134_105070.
D-Fructose 1-phosphate <=> Glycerone phosphate. D-Fructose 1-phosphate <=> Glycerone phosphate + D-Glyceraldehyde (R02568, EC 4.1.2.13). Catalysed by fructose-bisphosphate aldolase, class II: fbaA.
beta-D-Glucose <=> beta-D-Glucose 6-phosphate. ATP + beta-D-Glucose <=> ADP + beta-D-Glucose 6-phosphate (R01600, EC 2.7.1.2). Catalysed by glucokinase: NIES2134_114160; glucokinase: NIES2134_124640.
alpha-D-Glucose <=> alpha-D-Glucose 6-phosphate. ATP + alpha-D-Glucose <=> ADP + alpha-D-Glucose 6-phosphate (R01786, EC 2.7.1.2). Catalysed by glucokinase: NIES2134_114160; glucokinase: NIES2134_124640.
D-Glucose 1-phosphate <=> alpha-D-Glucose 6-phosphate (R00959, EC 5.4.2.2). Catalysed by phosphoglucomutase: NIES2134_119040.
Butanal <=> Butanoyl-CoA. Butanal + CoA + NAD+ <=> Butanoyl-CoA + NADH + H+ (R01172, EC 1.2.1.10). Catalysed by acetaldehyde dehydrogenase / alcohol dehydrogenase: NIES2134_105070.
Pyridoxamine <=> Pyridoxal. Pyridoxamine + H2O + Oxygen <=> Pyridoxal + Ammonia + Hydrogen peroxide (R01710, EC 1.4.3.5). Catalysed by pyridoxamine 5'-phosphate oxidase: pdxH (NIES2134_100550).
Pyridoxine <=> Pyridoxal. Pyridoxine + Oxygen <=> Pyridoxal + Hydrogen peroxide (R01711, EC 1.4.3.5). Catalysed by pyridoxamine 5'-phosphate oxidase: pdxH.
L-Homoserine <=> O-Phospho-L-homoserine. ATP + L-Homoserine <=> ADP + O-Phospho-L-homoserine (R01771, EC 2.7.1.39). Catalysed by homoserine kinase: thrB (NIES2134_116860).
O-Phospho-L-homoserine <=> L-Threonine. O-Phospho-L-homoserine + H2O <=> L-Threonine + Orthophosphate (R01466, EC 4.2.3.1). Catalysed by threonine synthase: thrC_1 (NIES2134_109290), thrC_2 (NIES2134_113670), thrC_3 (NIES2134_113690).
L-Homoserine <=> L-Aspartate 4-semialdehyde. L-Homoserine + NAD+ <=> L-Aspartate 4-semialdehyde + NADH + H+ (R01773, EC 1.1.1.3). Catalysed by homoserine dehydrogenase: thrA (NIES2134_100980).
L-Homoserine <=> L-Aspartate 4-semialdehyde. L-Homoserine + NADP+ <=> L-Aspartate 4-semialdehyde + NADPH + H+ (R01775, EC 1.1.1.3). Catalysed by homoserine dehydrogenase: thrA.
LL-2,6-Diaminoheptanedioate <=> meso-2,6-Diaminoheptanedioate (R02735, EC 5.1.1.7). Catalysed by diaminopimelate epimerase: dapF (NIES2134_122190).
meso-2,6-Diaminoheptanedioate <=> L-Lysine. meso-2,6-Diaminoheptanedioate <=> L-Lysine + CO2 (R00451, EC 4.1.1.20). Catalysed by diaminopimelate decarboxylase: lysA (NIES2134_116820).
2,3,4,5-Tetrahydrodipicolinate <=> (2S,4S)-4-Hydroxy-2,3,4,5-tetrahydrodipicolinate. 2,3,4,5-Tetrahydrodipicolinate + NAD+ + H2O <=> (2S,4S)-4-Hydroxy-2,3,4,5-tetrahydrodipicolinate + NADH + H+ (R04198, EC 1.17.1.8). Catalysed by 4-hydroxy-tetrahydrodipicolinate reductase: dapB (NIES2134_119140).
2,3,4,5-Tetrahydrodipicolinate <=> (2S,4S)-4-Hydroxy-2,3,4,5-tetrahydrodipicolinate. 2,3,4,5-Tetrahydrodipicolinate + NADP+ + H2O <=> (2S,4S)-4-Hydroxy-2,3,4,5-tetrahydrodipicolinate + NADPH + H+ (R04199, EC 1.17.1.8). Catalysed by 4-hydroxy-tetrahydrodipicolinate reductase: dapB.
Protoanemonin <=> cis-Acetylacrylate. Protoanemonin + H2O <=> cis-Acetylacrylate (R05510, EC 3.1.1.45). Catalysed by carboxymethylenebutenolidase: NIES2134_111250.
N-Succinyl-LL-2,6-diaminoheptanedioate <=> N-Succinyl-2-L-amino-6-oxoheptanedioate. N-Succinyl-LL-2,6-diaminoheptanedioate + 2-Oxoglutarate <=> N-Succinyl-2-L-amino-6-oxoheptanedioate + L-Glutamate (R04475, EC 2.6.1.17). Catalysed by acetylornithine/N-succinyldiaminopimelate aminotransferase: argD (NIES2134_112250).
cis-4-Carboxymethylenebut-2-en-4-olide <=> 2-Maleylacetate. cis-4-Carboxymethylenebut-2-en-4-olide + H2O <=> 2-Maleylacetate (R03893, EC 3.1.1.45). Catalysed by carboxymethylenebutenolidase: NIES2134_111250.
trans-3-Chloro-2-propene-1-ol <=> trans-3-Chloroallyl aldehyde. trans-3-Chloro-2-propene-1-ol + NAD+ <=> trans-3-Chloroallyl aldehyde + NADH + H+ (R05233, EC 1.1.1.1). Catalysed by acetaldehyde dehydrogenase / alcohol dehydrogenase: NIES2134_105070.
cis-3-Chloro-2-propene-1-ol <=> cis-3-Chloroallyl aldehyde. cis-3-Chloro-2-propene-1-ol + NAD+ <=> cis-3-Chloroallyl aldehyde + NADH + H+ (R05234, EC 1.1.1.1). Catalysed by acetaldehyde dehydrogenase / alcohol dehydrogenase: NIES2134_105070.
cis-2-Chloro-4-carboxymethylenebut-2-en-1,4-olide <=> 2-Chloromaleylacetate. cis-2-Chloro-4-carboxymethylenebut-2-en-1,4-olide + H2O <=> 2-Chloromaleylacetate (R05511, EC 3.1.1.45). Catalysed by carboxymethylenebutenolidase: NIES2134_111250.
trans-4-Carboxymethylenebut-2-en-4-olide <=> 2-Maleylacetate. trans-4-Carboxymethylenebut-2-en-4-olide + H2O <=> 2-Maleylacetate (R06838, EC 3.1.1.45). Catalysed by carboxymethylenebutenolidase: NIES2134_111250.
2,5-Dichloro-carboxymethylenebut-2-en-4-olide <=> 2,5-Dichloro-4-oxohex-2-enedioate. 2,5-Dichloro-carboxymethylenebut-2-en-4-olide + H2O <=> 2,5-Dichloro-4-oxohex-2-enedioate (R06835, EC 3.1.1.45). Catalysed by carboxymethylenebutenolidase: NIES2134_111250.
1-Hydroxymethylnaphthalene <=> 1-Naphthaldehyde. 1-Hydroxymethylnaphthalene + NAD+ <=> 1-Naphthaldehyde + NADH + H+ (R06917, EC 1.1.1.1). Catalysed by acetaldehyde dehydrogenase / alcohol dehydrogenase: NIES2134_105070.
(2-Naphthyl)methanol <=> 2-Naphthaldehyde. (2-Naphthyl)methanol + NAD+ <=> 2-Naphthaldehyde + NADH + H+ (R06927, EC 1.1.1.1). Catalysed by acetaldehyde dehydrogenase / alcohol dehydrogenase: NIES2134_105070.
5-Fluoromuconolactone <=> 2-Maleylacetate. 5-Fluoromuconolactone + H2O <=> 2-Maleylacetate + Hydrofluoric acid (R08120, EC 3.1.1.45). Catalysed by carboxymethylenebutenolidase: NIES2134_111250.
4-Fluoromuconolactone <=> 2-Maleylacetate. 4-Fluoromuconolactone + H2O <=> 2-Maleylacetate + Hydrofluoric acid (R08121, EC 3.1.1.45). Catalysed by carboxymethylenebutenolidase: NIES2134_111250.
2,3,5-Trichlorodienelactone <=> 2,3,5-Trichloromaleylacetate. 2,3,5-Trichlorodienelactone + H2O <=> 2,3,5-Trichloromaleylacetate (R09136, EC 3.1.1.45). Catalysed by carboxymethylenebutenolidase: NIES2134_111250.
3-Chloro-2-methyldienelactone <=> 3-Chloro-2-methylmaleylacetate. 3-Chloro-2-methyldienelactone + H2O <=> 3-Chloro-2-methylmaleylacetate (R09220, EC 3.1.1.45). Catalysed by carboxymethylenebutenolidase: NIES2134_111250.
2-Chloro-5-methyl-cis-dienelactone <=> 2-Chloro-5-methylmaleylacetate. 2-Chloro-5-methyl-cis-dienelactone + H2O <=> 2-Chloro-5-methylmaleylacetate (R09222, EC 3.1.1.45). Catalysed by carboxymethylenebutenolidase: NIES2134_111250.

[Modules complete in this genome]
Pentose phosphate pathway (Pentose phosphate cycle) (M00004)
Pentose phosphate pathway, oxidative phase, glucose-6P => ribulose-5P (M00006)
Pentose phosphate pathway, non-oxidative phase, fructose-6P => ribose-5P (M00007)
Assimilatory sulfate reduction, sulfate => H2S (M00176)
Assimilatory nitrate reduction, nitrate => ammonia (M00531)
Reductive pentose phosphate cycle (Calvin cycle) (M00165)

[Related pathways]
Glycolysis / Gluconeogenesis; Citrate cycle (TCA cycle); Pentose phosphate pathway; Fructose and mannose metabolism; Ascorbate and aldarate metabolism; Purine metabolism; Glycine, serine and threonine metabolism; Lysine biosynthesis; Lysine degradation; Tyrosine metabolism; Phenylalanine metabolism; Chlorocyclohexane and chlorobenzene degradation; Fluorobenzoate degradation; Inositol phosphate metabolism; Pyruvate metabolism; Toluene degradation; Chloroalkane and chloroalkene degradation; Naphthalene degradation; Glyoxylate and dicarboxylate metabolism; Methane metabolism; Carbon fixation by Calvin cycle; Other carbon fixation pathways; Vitamin B6 metabolism; Nicotinate and nicotinamide metabolism; Nitrogen metabolism; Sulfur metabolism
